One subsystem of 1124_or_mb1_mdr_rdr_dp_mb2_lib_bz_fix (JorgeAEP/JorgeEspejel_MasterThesis), a genome-scale metabolic model of an organism or community that the file does not name: 27 reactions and 34 genes.
The model file names no subsystems; reactions are grouped by the subsystem or pathway that their identifiers have in BiGG, VMH, KEGG or MetaCyc, so a group may be only a fragment of its pathway.

reaction | equation | compartment | EC | gene rule | PMID
Alcohol dehydrogenase (ethanol, NADP) | Ethanol + NADP+ <=> Acetaldehyde + H+ + NADPH | cytosol | 1.1.1.1, 1.1.1.184, 1.1.1.2, 1.1.1.21, 1.1.1.71 | NDLJNA_03930 | -
Enolase | D-Glycerate 2-phosphate <=> H2O + Phosphoenolpyruvate | cytosol | 4.2.1.11 | NDLJNA_02926 | -
Pyruvate kinase | ADP + H+ + Phosphoenolpyruvate => ATP + Pyruvate | cytosol | 2.7.1.40 | NDLJNA_02132 or NDLJNA_02135 | -
Pyruvate dehydrogenase | CoA + NAD+ + Pyruvate => Acetyl-CoA + CO2 + NADH | cytosol | 1.2.1.51, 1.2.4.1, 1.8.1.4, 2.3.1.12 | NDLJNA_01059 or NDLJNA_01725 or NDLJNA_01801 or NDLJNA_03881 or (NDLJNA_01725 and NDLJNA_01801) | -
Phosphoenolpyruvate synthase | ATP + H2O + Pyruvate => AMP + 2 H+ + Phosphoenolpyruvate + Phosphate | cytosol | 2.7.9.2 | NDLJNA_00821 | -
Glucose-1-phosphatase | D-Glucose 1-phosphate + H2O => D-Glucose + Phosphate | cytosol | 3.1.3.10 | NDLJNA_03286 or NDLJNA_03301 | -
Aldose 1-epimerase (glucose) | D-Glucose (glc__bD_c) <=> D-Glucose (glc__D_c) | cytosol | - | NDLJNA_02153 | -
GalMr_2 | Alpha D-glucose <=> D-Glucose | cytosol | - | NDLJNA_00294 | -
Hexokinase (D-glucose:ATP) | ATP + D-Glucose => ADP + D-Glucose 6-phosphate + H+ | cytosol | 2.7.1.1, 2.7.1.2 | NDLJNA_03536 | -
Glucose-6-phosphate phosphatase | D-Glucose 6-phosphate + H2O => D-Glucose + Phosphate | cytosol | 3.1.3.58, 3.1.3.9 | NDLJNA_04258 | -
Glucose-6-phosphate isomerase | D-Glucose 6-phosphate <=> D-Fructose 6-phosphate | cytosol | 5.3.1.9 | NDLJNA_02519 | -
Fructose 6-phosphate aldolase | D-Fructose 6-phosphate <=> Dihydroxyacetone + Glyceraldehyde 3-phosphate | cytosol | 4.1.2 | - | -
Fructose-bisphosphate aldolase | D-Fructose 1,6-bisphosphate <=> Dihydroxyacetone phosphate + Glyceraldehyde 3-phosphate | cytosol | 4.1.2.13 | NDLJNA_01819 or NDLJNA_02318 | -
Triose-phosphate isomerase | Dihydroxyacetone phosphate <=> Glyceraldehyde 3-phosphate | cytosol | 5.3.1.1 | NDLJNA_00363 or NDLJNA_02298 | -
Glyceraldehyde-3-phosphate dehydrogenase | Glyceraldehyde 3-phosphate + NAD+ + Phosphate <=> 3-Phospho-D-glyceroyl phosphate + H+ + NADH | cytosol | 1.2.1.12, 1.2.1.59 | NDLJNA_00469 or NDLJNA_03072 or NDLJNA_03268 or NDLJNA_03795 | -
Glyceraldehyde-3-phosphate dehydrogenase (NAD(P)+) (phosphorylating) | 3-Phospho-D-glyceroyl phosphate + H+ + NADPH => Glyceraldehyde 3-phosphate + NADP+ + Phosphate | cytosol | 1.2.1.13, 1.2.1.59 | NDLJNA_00469 or NDLJNA_03072 or NDLJNA_03493 or NDLJNA_03912 | -
Phosphoglycerate kinase | 3-Phospho-D-glycerate + ATP <=> 3-Phospho-D-glyceroyl phosphate + ADP | cytosol | 2.7.2.3 | NDLJNA_02298 | -
Phosphofructokinase | ATP + D-Fructose 6-phosphate => ADP + D-Fructose 1,6-bisphosphate + H+ | cytosol | 2.7.1.11 | NDLJNA_02463 or NDLJNA_03794 | -
Fructose-bisphosphatase | D-Fructose 1,6-bisphosphate + H2O => D-Fructose 6-phosphate + Phosphate | cytosol | 3.1.3.11 | NDLJNA_02687 or NDLJNA_03301 | -
Glycine-cleavage complex | Dihydrolipolprotein + NAD+ => H+ + Lipoylprotein + NADH | cytosol | 1.8.1.4 | - | -
Glucose-1-phosphate adenylyltransferase | ATP + D-Glucose 1-phosphate + H+ => ADPglucose + Diphosphate | cytosol | 2.7.7.27 | NDLJNA_04280 | -
Glucokinase/hexokinase (glc-A) | ATP + Alpha D-glucose => ADP + H+ + Alpha-D-glucose 6 phosphate | cytosol | - | NDLJNA_03536 | -
Phosphoglucomutase | D-Glucose 1-phosphate <=> Alpha-D-glucose 6 phosphate | cytosol | 5.4.2.2, 5.4.2.5 | NDLJNA_03165 | -
Phosphoenolpyruvate carboxykinase (GTP) | GTP + Oxaloacetate => CO2 + GDP + Phosphoenolpyruvate | cytosol | 4.1.1.32 | NDLJNA_01920 | -
Phosphoglycerate mutase | D-Glycerate 2-phosphate <=> 3-Phospho-D-glycerate | cytosol | 5.4.2.1, 5.4.2.11, 5.4.2.12 | NDLJNA_01505 | -
1,4-alpha-glucan branching enzyme (glycogen -> bglycogen) | Glycogen => Branching glycogen | cytosol | 2.4.1.18 | NDLJNA_04281 | -
Glycogen debranching enzyme (bglycogen -> glycogen) | Branching glycogen => Glycogen | cytosol | 2.4.1.18 | - | -

Genes: NDLJNA_03930, NDLJNA_02926, NDLJNA_01819, NDLJNA_02318, NDLJNA_02687, NDLJNA_03301, NDLJNA_03286, NDLJNA_04258, NDLJNA_02153, NDLJNA_00469, NDLJNA_03072, NDLJNA_03268, NDLJNA_03795, NDLJNA_03493, NDLJNA_03912, NDLJNA_04281, NDLJNA_04280, NDLJNA_03536, NDLJNA_00294, NDLJNA_01059, NDLJNA_01725, NDLJNA_01801, NDLJNA_03881, NDLJNA_01920, NDLJNA_02463, NDLJNA_03794, NDLJNA_03165, NDLJNA_02519, NDLJNA_02298, NDLJNA_01505, NDLJNA_00821, NDLJNA_02132, NDLJNA_02135, NDLJNA_00363

Subsystem: Glycolysis / Gluconeogenesis